A KEGG organism pathway
Organism: Erwinia amylovora CFBP1430 (Prokaryotes > Bacteria > Enterobacteria > Erwinia) (part 1 of 2)
Projected from a reference pathway through KEGG orthologs, so not all of it need apply to this organism.

Reaction sequence 1:
Step 1: L-Glutamate => L-Glutamyl-tRNA(Glu). tRNA(Glu) + L-Glutamate + ATP <=> L-Glutamyl-tRNA(Glu) + Diphosphate + AMP (R05578, EC 6.1.1.17). Catalysed by glutamyl-tRNA synthetase: gltX (EAMY_2476).
Step 2: L-Glutamyl-tRNA(Glu) => (S)-4-Amino-5-oxopentanoate. L-Glutamyl-tRNA(Glu) + NADPH + H+ <=> (S)-4-Amino-5-oxopentanoate + tRNA(Glu) + NADP+ (R04109, EC 1.2.1.70). Catalysed by glutamyl-tRNA reductase: hemA (EAMY_1606).
Step 3: (S)-4-Amino-5-oxopentanoate => 5-Aminolevulinate. 5-Aminolevulinate <=> (S)-4-Amino-5-oxopentanoate (R02272, EC 5.4.3.8). Catalysed by glutamate-1-semialdehyde 2,1-aminomutase: hemL (EAMY_2771).
Step 4: 5-Aminolevulinate => Porphobilinogen. 2 5-Aminolevulinate <=> Porphobilinogen + 2 H2O (R00036, EC 4.2.1.24). Catalysed by porphobilinogen synthase: hemB (EAMY_2107).
Step 5: Porphobilinogen => Hydroxymethylbilane. 4 Porphobilinogen + H2O <=> Hydroxymethylbilane + 4 Ammonia (R00084, EC 2.5.1.61). Catalysed by hydroxymethylbilane synthase: hemC (EAMY_0187).
Step 6: Hydroxymethylbilane => Uroporphyrinogen III. Hydroxymethylbilane <=> Uroporphyrinogen III + H2O (R03165, EC 4.2.1.75). Catalysed by uroporphyrinogen-III synthase: hemD (EAMY_0186).
Step 7: Uroporphyrinogen III => Coproporphyrinogen III. Uroporphyrinogen III <=> Coproporphyrinogen III + 4 CO2 (R03197, EC 4.1.1.37). Catalysed by uroporphyrinogen decarboxylase: hemE (EAMY_0256).
Step 8: Coproporphyrinogen III => Protoporphyrinogen IX. Coproporphyrinogen III + Oxygen <=> Protoporphyrinogen IX + 2 CO2 + 2 H2O (R03220, EC 1.3.3.3). Catalysed by coproporphyrinogen III oxidase: hemF (EAMY_2499). Alternatively: Coproporphyrinogen III + 2 S-Adenosyl-L-methionine <=> Protoporphyrinogen IX + 2 CO2 + 2 L-Methionine + 2 5'-Deoxyadenosine (R06895, EC 1.3.98.3). Catalysed by oxygen-independent coproporphyrinogen III oxidase: hemN (EAMY_0033).
Step 9: Protoporphyrinogen IX => Protoporphyrin. Protoporphyrinogen IX + 3 Quinone <=> Protoporphyrin + 3 Hydroquinone (R09489, EC 1.3.5.3). Catalysed by menaquinone-dependent protoporphyrinogen oxidase: hemG (EAMY_0227).
Step 10: Protoporphyrin => Heme. Protoporphyrin + Fe2+ <=> Heme + 2 H+ (R00310, EC 4.98.1.1). Catalysed by protoporphyrin/coproporphyrin ferrochelatase: hemH (EAMY_1026).

Reaction sequence 2:
Step 1: GTP => 2,5-Diamino-6-(5-phospho-D-ribosylamino)pyrimidin-4(3H)-one. GTP + 4 H2O <=> Formate + 2,5-Diamino-6-(5-phospho-D-ribosylamino)pyrimidin-4(3H)-one + 2 Orthophosphate (R00425, EC 3.5.4.25). Catalysed by GTP cyclohydrolase II: ribA (EAMY_1904).
Step 2: 2,5-Diamino-6-(5-phospho-D-ribosylamino)pyrimidin-4(3H)-one => 5-Amino-6-(5'-phosphoribosylamino)uracil. 2,5-Diamino-6-(5-phospho-D-ribosylamino)pyrimidin-4(3H)-one + H2O <=> 5-Amino-6-(5'-phosphoribosylamino)uracil + Ammonia (R03459, EC 3.5.4.26). Catalysed by diaminohydroxyphosphoribosylaminopyrimidine deaminase / 5-amino-6-(5-phosphoribosylamino)uracil reductase: ribD (EAMY_0959).
Step 3: 5-Amino-6-(5'-phosphoribosylamino)uracil => 5-Amino-6-(5'-phospho-D-ribitylamino)uracil. 5-Amino-6-(5'-phospho-D-ribitylamino)uracil + NADP+ <=> 5-Amino-6-(5'-phosphoribosylamino)uracil + NADPH + H+ (R03458, EC 1.1.1.193). Catalysed by diaminohydroxyphosphoribosylaminopyrimidine deaminase / 5-amino-6-(5-phosphoribosylamino)uracil reductase: ribD.
Step 4: 5-Amino-6-(5'-phospho-D-ribitylamino)uracil => 5-Amino-6-(1-D-ribitylamino)uracil. 5-Amino-6-(5'-phospho-D-ribitylamino)uracil + H2O <=> 5-Amino-6-(1-D-ribitylamino)uracil + Orthophosphate (R07280, EC 3.1.3.104). Catalysed by FMN hydrolase / 5-amino-6-(5-phospho-D-ribitylamino)uracil phosphatase: yigB (EAMY_0193).
Step 5: New starting compound: D-Ribulose 5-phosphate => L-3,4-Dihydroxybutan-2-one 4-phosphate. D-Ribulose 5-phosphate <=> L-3,4-Dihydroxybutan-2-one 4-phosphate + Formate (R07281, EC 4.1.99.12). Catalysed by 3,4-dihydroxy 2-butanone 4-phosphate synthase: ribB (EAMY_0429).
Step 6: 5-Amino-6-(1-D-ribitylamino)uracil + L-3,4-Dihydroxybutan-2-one 4-phosphate => 6,7-Dimethyl-8-(D-ribityl)lumazine. 5-Amino-6-(1-D-ribitylamino)uracil + L-3,4-Dihydroxybutan-2-one 4-phosphate <=> 6,7-Dimethyl-8-(D-ribityl)lumazine + 2 H2O + Orthophosphate (R04457, EC 2.5.1.78). Catalysed by 6,7-dimethyl-8-ribityllumazine synthase: ribH (EAMY_0960).
Step 7: 6,7-Dimethyl-8-(D-ribityl)lumazine => Riboflavin. 2 6,7-Dimethyl-8-(D-ribityl)lumazine <=> Riboflavin + 5-Amino-6-(1-D-ribitylamino)uracil (R00066, EC 2.5.1.9). Catalysed by riboflavin synthase: ribE (EAMY_1685).
Step 8: Riboflavin => FMN. ATP + Riboflavin <=> ADP + FMN (R00549, EC 2.7.1.26). Catalysed by riboflavin kinase / FMN adenylyltransferase: ribF (EAMY_2938).
Step 9: FMN => FAD. ATP + FMN <=> Diphosphate + FAD (R00161, EC 2.7.7.2). Catalysed by riboflavin kinase / FMN adenylyltransferase: ribF.

Reaction sequence 3:
Step 1: Chorismate <=> 4-Hydroxybenzoate. 4-Hydroxybenzoate + Pyruvate <=> Chorismate (R01302, EC 4.1.3.40). Catalysed by chorismate lyase: ubiC (EAMY_3331).
Step 2: 4-Hydroxybenzoate + all-trans-Polyprenyl diphosphate => 4-Hydroxy-3-polyprenylbenzoate. all-trans-Polyprenyl diphosphate + 4-Hydroxybenzoate <=> 4-Hydroxy-3-polyprenylbenzoate + Diphosphate (R05000, EC 2.5.1.39). Catalysed by 4-hydroxybenzoate polyprenyltransferase: ubiA (EAMY_3330).
Step 3: 4-Hydroxy-3-polyprenylbenzoate => 2-Polyprenylphenol. 2-Polyprenylphenol + CO2 <=> 4-Hydroxy-3-polyprenylbenzoate (R04985, EC 4.1.1.98). Catalysed by 4-hydroxy-3-polyprenylbenzoate decarboxylase: ubiD (EAMY_0220); flavin prenyltransferase: ubiX (EAMY_2403).
Step 4: 2-Polyprenylphenol => 2-Polyprenyl-6-hydroxyphenol. 2-Polyprenylphenol + NADPH + H+ + Oxygen <=> 2-Polyprenyl-6-hydroxyphenol + NADP+ + H2O (R08768, EC 1.14.13.240). Catalysed by 2-polyprenylphenol 6-hydroxylase: visC (EAMY_0638).
Step 5: 2-Polyprenyl-6-hydroxyphenol => 2-Polyprenyl-6-methoxyphenol. 2-Polyprenyl-6-hydroxyphenol + S-Adenosyl-L-methionine <=> 2-Polyprenyl-6-methoxyphenol + S-Adenosyl-L-homocysteine (R08769, EC 2.1.1.222). Catalysed by 2-polyprenyl-6-hydroxyphenyl methylase / 3-demethylubiquinone-9 3-methyltransferase: ubiG (EAMY_2346).
Step 6: 2-Polyprenyl-6-methoxyphenol => 2-Methoxy-6-all-trans-polyprenyl-1,4-benzoquinol. 2-Polyprenyl-6-methoxyphenol + Oxygen <=> 2-Methoxy-6-all-trans-polyprenyl-1,4-benzoquinol + H2O (R12658, EC 1.14.13.-). Catalysed by 2-octaprenyl-6-methoxyphenol hydroxylase: ubiH (EAMY_0637).
Step 7: 2-Methoxy-6-all-trans-polyprenyl-1,4-benzoquinol => 5-Methoxy-2-methyl-3-(all-trans-polyprenyl)benzene-1,4-diol. S-Adenosyl-L-methionine + 2-Methoxy-6-all-trans-polyprenyl-1,4-benzoquinol <=> S-Adenosyl-L-homocysteine + 5-Methoxy-2-methyl-3-(all-trans-polyprenyl)benzene-1,4-diol (R09737, EC 2.1.1.201). Catalysed by demethylmenaquinone methyltransferase / 2-methoxy-6-polyprenyl-1,4-benzoquinol methylase: ubiE (EAMY_0212).
Step 8: 5-Methoxy-2-methyl-3-(all-trans-polyprenyl)benzene-1,4-diol => 3-Demethylubiquinol. 5-Methoxy-2-methyl-3-(all-trans-polyprenyl)benzene-1,4-diol + Reduced acceptor + Oxygen <=> 3-Demethylubiquinol + Acceptor + H2O (R12067, EC 1.14.99.60). Catalysed by 3-demethoxyubiquinol 3-hydroxylase: yleB (EAMY_1137).
Step 9: 3-Demethylubiquinol => Ubiquinol. S-Adenosyl-L-methionine + 3-Demethylubiquinol <=> S-Adenosyl-L-homocysteine + Ubiquinol (R12657, EC 2.1.1.64). Catalysed by 2-polyprenyl-6-hydroxyphenyl methylase / 3-demethylubiquinone-9 3-methyltransferase: ubiG.

Reaction sequence 4:
Step 1: L-Glutamyl-tRNA(Glu) => (S)-4-Amino-5-oxopentanoate. Reaction R04109 (hemA), as in step 2 of reaction sequence 1.
Step 2: (S)-4-Amino-5-oxopentanoate => 5-Aminolevulinate. Reaction R02272 (hemL), as in step 3 of reaction sequence 1.
Step 3: 5-Aminolevulinate => Porphobilinogen. Reaction R00036 (hemB), as in step 4 of reaction sequence 1.
Step 4: Porphobilinogen => Hydroxymethylbilane. Reaction R00084 (hemC), as in step 5 of reaction sequence 1.
Step 5: Hydroxymethylbilane => Uroporphyrinogen III. Reaction R03165 (hemD), as in step 6 of reaction sequence 1.
Step 6: Uroporphyrinogen III => Precorrin 2. 2 S-Adenosyl-L-methionine + Uroporphyrinogen III <=> 2 S-Adenosyl-L-homocysteine + Precorrin 2 (R03194, EC 2.1.1.107). Catalysed by uroporphyrin-III C-methyltransferase / precorrin-2 dehydrogenase / sirohydrochlorin ferrochelatase: cysG (EAMY_0752); uroporphyrin-III C-methyltransferase: hemX (EAMY_0185).
Step 7: Precorrin 2 => Sirohydrochlorin. Precorrin 2 + NAD+ <=> Sirohydrochlorin + NADH + H+ (R03947, EC 1.3.1.76). Catalysed by uroporphyrin-III C-methyltransferase / precorrin-2 dehydrogenase / sirohydrochlorin ferrochelatase: cysG.
Step 8: Sirohydrochlorin => Siroheme. Siroheme + 2 H+ <=> Fe2+ + Sirohydrochlorin (R02864, EC 4.99.1.4). Catalysed by uroporphyrin-III C-methyltransferase / precorrin-2 dehydrogenase / sirohydrochlorin ferrochelatase: cysG.

Reaction sequence 5:
Step 1: L-Glutamine => Carbamoyl phosphate. 2 ATP + L-Glutamine + HCO3- + H2O <=> 2 ADP + Orthophosphate + L-Glutamate + Carbamoyl phosphate (R00575, EC 6.3.5.5). Catalysed by carbamoyl-phosphate synthase large subunit: carB (EAMY_2931); carbamoyl-phosphate synthase small subunit: carA (EAMY_2932).
Step 2: Carbamoyl phosphate => N-Carbamoyl-L-aspartate. Carbamoyl phosphate + L-Aspartate <=> Orthophosphate + N-Carbamoyl-L-aspartate (R01397, EC 2.1.3.2). Catalysed by aspartate carbamoyltransferase catalytic subunit: pyrB (EAMY_0366); aspartate carbamoyltransferase regulatory subunit: pyrI (EAMY_0365).
Step 3: N-Carbamoyl-L-aspartate => (S)-Dihydroorotate. (S)-Dihydroorotate + H2O <=> N-Carbamoyl-L-aspartate (R01993, EC 3.5.2.3). Catalysed by dihydroorotase: pyrC (EAMY_1443), EAMY_3121.
Step 4: (S)-Dihydroorotate => Orotate. (S)-Dihydroorotate + Fumarate <=> Orotate + Succinate (R01867, EC 1.3.98.1). Catalysed by dihydroorotate dehydrogenase (fumarate): EAMY_0442. Alternatively: (S)-Dihydroorotate + Quinone <=> Orotate + Hydroquinone (R01868, EC 1.3.5.2). Catalysed by dihydroorotate dehydrogenase: pyrD (EAMY_1374).
Step 5: Orotate + 5-Phospho-alpha-D-ribose 1-diphosphate => Orotidine 5'-phosphate. Orotidine 5'-phosphate + Diphosphate <=> Orotate + 5-Phospho-alpha-D-ribose 1-diphosphate (R01870, EC 2.4.2.10). Catalysed by orotate phosphoribosyltransferase: pyrE (EAMY_0072).
Step 6: Orotidine 5'-phosphate => UMP. Orotidine 5'-phosphate <=> UMP + CO2 (R00965, EC 4.1.1.23). Catalysed by orotidine-5'-phosphate decarboxylase: pyrF (EAMY_1900).

Reaction sequence 6:
Step 1: D-Erythrose 4-phosphate <=> 4-Phospho-D-erythronate. D-Erythrose 4-phosphate + NAD+ + H2O <=> 4-Phospho-D-erythronate + NADH + H+ (R01825, EC 1.2.1.72). Catalysed by D-erythrose 4-phosphate dehydrogenase: epd (EAMY_0617).
Step 2: 4-Phospho-D-erythronate <=> 2-Oxo-3-hydroxy-4-phosphobutanoate. 4-Phospho-D-erythronate + NAD+ <=> 2-Oxo-3-hydroxy-4-phosphobutanoate + NADH + H+ (R04210, EC 1.1.1.290). Catalysed by erythronate-4-phosphate dehydrogenase: pdxB (EAMY_2413).
Step 3: 2-Oxo-3-hydroxy-4-phosphobutanoate <=> O-Phospho-4-hydroxy-L-threonine. O-Phospho-4-hydroxy-L-threonine + 2-Oxoglutarate <=> 2-Oxo-3-hydroxy-4-phosphobutanoate + L-Glutamate (R05085, EC 2.6.1.52). Catalysed by phosphoserine aminotransferase: serC (EAMY_1344).
Step 4: O-Phospho-4-hydroxy-L-threonine => 2-Amino-3-oxo-4-phosphonooxybutyrate. O-Phospho-4-hydroxy-L-threonine + NAD+ <=> 2-Amino-3-oxo-4-phosphonooxybutyrate + NADH + H+ (R05681, EC 1.1.1.262). Catalysed by 4-hydroxythreonine-4-phosphate dehydrogenase: pdxA (EAMY_2925).
Step 5: 2-Amino-3-oxo-4-phosphonooxybutyrate => 3-Amino-2-oxopropyl phosphate. 2-Amino-3-oxo-4-phosphonooxybutyrate <=> 3-Amino-2-oxopropyl phosphate + CO2 (R07406, EC 1.1.1.262). Catalysed by 4-hydroxythreonine-4-phosphate dehydrogenase: pdxA.
Step 6: 3-Amino-2-oxopropyl phosphate => Pyridoxine phosphate. 3-Amino-2-oxopropyl phosphate + 1-Deoxy-D-xylulose 5-phosphate <=> Pyridoxine phosphate + Orthophosphate + 2 H2O (R05838, EC 2.6.99.2). Catalysed by pyridoxine 5-phosphate synthase: pdxJ (EAMY_2619).
Step 7: Pyridoxine phosphate => Pyridoxal phosphate. Pyridoxine phosphate + Oxygen <=> Hydrogen peroxide + Pyridoxal phosphate (R00278, EC 1.4.3.5). Catalysed by pyridoxamine 5'-phosphate oxidase: pdxH (EAMY_1706).

Reaction sequence 7:
Step 1: UMP <=> UDP. ATP + UMP <=> ADP + UDP (R00158, EC 2.7.4.22). Catalysed by uridylate kinase: pyrH (EAMY_2757).
Step 2: UDP <=> UTP. ATP + UDP <=> ADP + UTP (R00156, EC 2.7.4.6). Catalysed by nucleoside-diphosphate kinase: ndk (EAMY_2583).
Step 3: UTP => CTP. ATP + UTP + Ammonia <=> ADP + Orthophosphate + CTP (R00571, EC 6.3.4.2). Catalysed by CTP synthase: pyrG (EAMY_0737). Alternatively: ATP + UTP + L-Glutamine + H2O <=> ADP + Orthophosphate + CTP + L-Glutamate (R00573, EC 6.3.4.2). Catalysed by CTP synthase: pyrG.
Step 4: CTP <=> CDP. ATP + CDP <=> ADP + CTP (R00570, EC 2.7.4.6). Catalysed by nucleoside-diphosphate kinase: ndk.

Reaction sequence 8:
Step 1: L-Valine <=> 3-Methyl-2-oxobutanoic acid. L-Valine + 2-Oxoglutarate <=> 3-Methyl-2-oxobutanoic acid + L-Glutamate (R01214, EC 2.6.1.42). Catalysed by branched-chain amino acid aminotransferase: ilvE1 (EAMY_0160), ilvE3 (EAMY_2204).
Step 2: 3-Methyl-2-oxobutanoic acid => 2-Dehydropantoate. 5,10-Methylenetetrahydrofolate + 3-Methyl-2-oxobutanoic acid + H2O <=> Tetrahydrofolate + 2-Dehydropantoate (R01226, EC 2.1.2.11). Catalysed by 3-methyl-2-oxobutanoate hydroxymethyltransferase: panB (EAMY_2792).
Step 3: 2-Dehydropantoate => (R)-Pantoate. (R)-Pantoate + NADP+ <=> 2-Dehydropantoate + NADPH + H+ (R02472, EC 1.1.1.169). Catalysed by 2-dehydropantoate 2-reductase: apbA (EAMY_0969), panE (EAMY_3194).
Step 4: New starting compound: L-Aspartate => beta-Alanine. L-Aspartate <=> beta-Alanine + CO2 (R00489, EC 4.1.1.11). Catalysed by aspartate 1-decarboxylase: panD (EAMY_2794).
Step 5: (R)-Pantoate + beta-Alanine => Pantothenate. ATP + (R)-Pantoate + beta-Alanine <=> AMP + Diphosphate + Pantothenate (R02473, EC 6.3.2.1). Catalysed by pantoate--beta-alanine ligase: panC1 (EAMY_2793).

Reaction sequence 9:
Step 1: Pantothenate => D-4'-Phosphopantothenate. ATP + Pantothenate <=> ADP + D-4'-Phosphopantothenate (R03018, EC 2.7.1.33). Catalysed by type I pantothenate kinase: coaA (EAMY_0230).
Step 2: D-4'-Phosphopantothenate => (R)-4'-Phosphopantothenoyl-L-cysteine. CTP + D-4'-Phosphopantothenate + L-Cysteine <=> CMP + Diphosphate + (R)-4'-Phosphopantothenoyl-L-cysteine (R04231, EC 6.3.2.5). Catalysed by phosphopantothenoylcysteine decarboxylase / phosphopantothenate---cysteine ligase: coaBC (EAMY_0075).
Step 3: (R)-4'-Phosphopantothenoyl-L-cysteine => Pantetheine 4'-phosphate. (R)-4'-Phosphopantothenoyl-L-cysteine <=> Pantetheine 4'-phosphate + CO2 (R03269, EC 4.1.1.36). Catalysed by phosphopantothenoylcysteine decarboxylase / phosphopantothenate---cysteine ligase: coaBC.
Step 4: Pantetheine 4'-phosphate => Dephospho-CoA. ATP + Pantetheine 4'-phosphate <=> Diphosphate + Dephospho-CoA (R03035, EC 2.7.7.3). Catalysed by pantetheine-phosphate adenylyltransferase: kdtB (EAMY_0080).
Step 5: Dephospho-CoA => CoA. ATP + Dephospho-CoA <=> ADP + CoA (R00130, EC 2.7.1.24). Catalysed by dephospho-CoA kinase: coaE (EAMY_2860).

Reaction sequence 10:
Step 1: Pimeloyl-[acyl-carrier protein] => 8-Amino-7-oxononanoate. Pimeloyl-[acyl-carrier protein] + L-Alanine <=> 8-Amino-7-oxononanoate + Acyl-carrier protein + CO2 (R10124, EC 2.3.1.47). Catalysed by 8-amino-7-oxononanoate synthase: bioF (EAMY_1207).
Step 2: New starting compound: Pimeloyl-CoA => 8-Amino-7-oxononanoate. Pimeloyl-CoA + L-Alanine <=> 8-Amino-7-oxononanoate + CoA + CO2 (R03210, EC 2.3.1.47). Catalysed by 8-amino-7-oxononanoate synthase: bioF.
Step 3: 8-Amino-7-oxononanoate => 7,8-Diaminononanoate. S-Adenosyl-L-methionine + 8-Amino-7-oxononanoate <=> S-Adenosyl-4-methylthio-2-oxobutanoate + 7,8-Diaminononanoate (R03231, EC 2.6.1.62). Catalysed by adenosylmethionine---8-amino-7-oxononanoate aminotransferase: bioA (EAMY_1205).
Step 4: 7,8-Diaminononanoate => Dethiobiotin. ATP + 7,8-Diaminononanoate + CO2 <=> ADP + Orthophosphate + Dethiobiotin (R03182, EC 6.3.3.3). Catalysed by dethiobiotin synthetase: bioD (EAMY_1209), ynfK (EAMY_1742).
Step 5: Dethiobiotin => Biotin. Dethiobiotin + Sulfur donor + 2 S-Adenosyl-L-methionine + 2 e- + 2 H+ <=> Biotin + 2 L-Methionine + 2 5'-Deoxyadenosine (R01078, EC 2.8.1.6). Catalysed by biotin synthase: bioB (EAMY_1206).

Reaction sequence 11:
Step 1: GTP => (8S)-3',8-Cyclo-7,8-dihydroguanosine 5'-triphosphate. GTP + S-Adenosyl-L-methionine + Reduced acceptor <=> (8S)-3',8-Cyclo-7,8-dihydroguanosine 5'-triphosphate + 5'-Deoxyadenosine + L-Methionine + Acceptor (R09394, EC 4.1.99.22). Catalysed by GTP 3',8-cyclase: moaA (EAMY_1213).
Step 2: (8S)-3',8-Cyclo-7,8-dihydroguanosine 5'-triphosphate => Precursor Z. (8S)-3',8-Cyclo-7,8-dihydroguanosine 5'-triphosphate + H2O <=> Precursor Z + Diphosphate (R11372, EC 4.6.1.17). Catalysed by cyclic pyranopterin monophosphate synthase: moaC (EAMY_1215).
Step 3: Precursor Z => Molybdopterin. Precursor Z + 2 Thiocarboxy-[sulfur-carrier protein] <=> Molybdopterin + 2 Sulfur-carrier protein (R09395, EC 2.8.1.12). Catalysed by molybdopterin synthase catalytic subunit: moaE (EAMY_1217).
Step 4: Molybdopterin => Adenylated molybdopterin. ATP + Molybdopterin <=> Diphosphate + Adenylated molybdopterin (R09726, EC 2.7.7.75). Catalysed by molybdopterin adenylyltransferase: moaB (EAMY_1214); molybdopterin adenylyltransferase: mog (EAMY_2946).
Step 5: Adenylated molybdopterin => Molybdoenzyme molybdenum cofactor. Adenylated molybdopterin + Molybdate <=> Molybdoenzyme molybdenum cofactor + AMP + H2O (R09735, EC 2.10.1.1). Catalysed by molybdopterin molybdotransferase: moeA (EAMY_1287).

Reaction sequence 12:
Step 1: IMP => N6-(1,2-Dicarboxyethyl)-AMP. GTP + IMP + L-Aspartate <=> GDP + Orthophosphate + N6-(1,2-Dicarboxyethyl)-AMP (R01135, EC 6.3.4.4). Catalysed by adenylosuccinate synthase: purA (EAMY_3152).
Step 2: N6-(1,2-Dicarboxyethyl)-AMP => AMP. N6-(1,2-Dicarboxyethyl)-AMP <=> Fumarate + AMP (R01083, EC 4.3.2.2). Catalysed by adenylosuccinate lyase: purB (EAMY_1532).
Step 3: AMP => ADP. ATP + AMP <=> 2 ADP (R00127, EC 2.7.4.3). Catalysed by adenylate kinase: adk (EAMY_1025).
Step 4: ADP => ATP. ATP + NDP <=> ADP + Nucleoside triphosphate (R00331, EC 2.7.4.6). Catalysed by nucleoside-diphosphate kinase: ndk.

Reaction sequence 13:
Step 1: Octanoyl-[acp] => [Lipoyl-carrier protein E2]-N6-octanoyl-L-lysine. Octanoyl-[acp] + Lipoyl-carrier protein E2 <=> [Lipoyl-carrier protein E2]-N6-octanoyl-L-lysine + Acyl-carrier protein (R12427, EC 2.3.1.181). Catalysed by lipoyl(octanoyl) transferase: lipB (EAMY_1113).

The pathway described above: Biosynthesis of cofactors - Erwinia amylovora CFBP1430
KEGG pathway eam01240
Class: Pathway map
